Lysine biosynthesis in Corynebacterium diphtheriae (strain INCA 402)
Subsystem of Path2Models BMID000000141834, a genome-scale metabolic model of Corynebacterium diphtheriae (strain INCA 402). It holds 16 reactions and 26 genes.
The model assigns no subsystems; reactions are grouped by the KEGG pathway of their KEGG reaction, so a group may be only a fragment of its pathway. Arrows are two-way because the pipeline did not curate directions.

1. ATP:L-aspartate 4-phosphotransferase (MNXR861_i), EC 2.7.2.4
   ATP + L-aspartate(1-) ⇌ 4-phosphonato-L-aspartic acid(2-) + ADP  (intracellular)
   Genes: CDB402_0193 or MetaCyc_GI1X_204_MONOMER
   KEGG R00480

2. L-Aspartate-4-semialdehyde:NADP+ oxidoreductase (phosphorylating) (MNXR832_i), EC 1.2.1.11
   H(+) + 4-phosphonato-L-aspartic acid(2-) + NADPH ⇌ L-aspartate 4-semialdehyde + NADP(+) + phosphate  (intracellular)
   Genes: CDB402_0195 or MetaCyc_GI1X_206_MONOMER
   KEGG R02291

3. L-Homoserine:NAD+ oxidoreductase (MNXR3044_i), EC 1.1.1.3
   H(+) + NADH(2-) + L-aspartate 4-semialdehyde ⇌ L-homoserine zwitterion + NAD(+)  (intracellular)
   Genes: CDB402_0912
   KEGG R01773

4. L-homoserine:NADP+ oxidoreductase (MNXR3045_i), EC 1.1.1.3
   H(+) + L-aspartate 4-semialdehyde + NADPH ⇌ L-homoserine zwitterion + NADP(+)  (intracellular)
   Genes: CDB402_0912 or MetaCyc_GI1X_934_MONOMER
   KEGG R01775

5. 2,3,4,5-Tetrahydrodipicolinate:NADP+ oxidoreductase (MNXR1556_i), EC 1.3.1.26
   H(+) + NADPH + (S)-2,3-dihydrodipicolinate ⇌ (S)-2,3,4,5-tetrahydrodipicolinate(2-) + NADP(+)  (intracellular)
   Genes: CDB402_1376
   KEGG R04199

6. 2,3,4,5-Tetrahydrodipicolinate:NAD+ oxidoreductase (MNXR15595_i), EC 1.3.1.26
   H(+) + NADH(2-) + (S)-2,3-dihydrodipicolinate ⇌ (S)-2,3,4,5-tetrahydrodipicolinate(2-) + NAD(+)  (intracellular)
   Genes: CDB402_1376
   KEGG R04198

7. Succinyl-CoA:2,3,4,5-tetrahydropyridine-2,6-dicarboxylate N-succinyltransferase (MNXR5036_i), EC 2.3.1.117
   H2O + (S)-2,3,4,5-tetrahydrodipicolinate(2-) + succinyl-CoA(5-) ⇌ CoA + L-2-succinylamino-6-oxoheptanedioate(3-)  (intracellular)
   Genes: CDB402_0855 or CDB402_0857
   KEGG R04365

8. N-Succinyl-L-2,6-diaminoheptanedioate:2-oxoglutarate amino-transferase (MNXR32377_i), EC 2.6.1.17
   L-2-succinylamino-6-oxoheptanedioate(3-) + L-glutamate ⇌ N-(3-carboxylatopropionyl)-LL-2,6-diaminopimelate(2-) + 2-oxoglutarate  (intracellular)
   Genes: CDB402_0679 or MetaCyc_GI1X_871_MONOMER
   KEGG R04475

9. N-Succinyl-LL-2,6-diaminoheptanedioate amidohydrolase (MNXR4792_i), EC 3.5.1.18
   succinate(2-) + (2S,6S)-2,6-diaminopimelic acid dizwitterion ⇌ N-(3-carboxylatopropionyl)-LL-2,6-diaminopimelate(2-) + H2O  (intracellular)
   Genes: CDB402_0858 or MetaCyc_GI1X_879_MONOMER
   KEGG R02734

10. R04336 (MNXR15641_i), EC 3.5.99.-
   H(+) + H2O + (S)-2,3,4,5-tetrahydrodipicolinate(2-) ⇌ (S)-2-amino-6-oxopimelate  (intracellular)
   KEGG R04336

11. L-aspartate-4-semialdehyde hydro-lyase [adding pyruvate and cyclizing; (2S,4S)-4-hydroxy-2,3,4,5-tetrahydrodipicolinate-forming] (MNXR61396_i), EC 4.3.3.-, 4.3.3.7
   pyruvate + L-aspartate 4-semialdehyde ⇌ H(+) + H2O + (4S)-4-hydroxy-2,3,4,5-tetrahydro-(2S)-dipicolinate  (intracellular)
   Genes: CDB402_0423 or CDB402_1374 or MetaCyc_GI1X_1405_MONOMER or MetaCyc_GI1X_1738_MONOMER
   KEGG R10147

12. UDP-N-acetylmuramoyl-L-alanyl-D-glutamyl-meso-2,6-diaminoheptanedioate:D-alanyl-D-alanine ligase(ADP-forming) (MNXR5251_i), EC 6.3.2.10, 6.3.2.15
   H(+) + UDP-N-acetylmuramoyl-L-alanyl-D-glutamyl-6-carboxy-L-lysyl-D-alanyl-D-alanine + ADP + phosphate ⇌ UDP-N-acetylmuramoyl-L-alanyl-D-gamma-glutamyl-meso-2,6-diaminoheptanedioate(4-) + ATP + D-alanyl-D-alanine  (intracellular)
   Genes: CDB402_1505 or MetaCyc_GI1X_1536_MONOMER
   KEGG R04617

13. UDP-N-acetylmuramoyl-L-alanyl-D-glutamate:(L)-meso-2,6-diaminoheptanedioate gamma-ligase (ADP-forming) (MNXR5186_i), EC 6.3.2.13
   H(+) + UDP-N-acetylmuramoyl-L-alanyl-D-gamma-glutamyl-meso-2,6-diaminoheptanedioate(4-) + ADP + phosphate ⇌ ATP + meso-2,6-diaminopimelic acid dizwitterion + UDP-N-acetylmuramoyl-L-alanyl-D-glutamate(4-)  (intracellular)
   Genes: CDB402_1506 or MetaCyc_GI1X_1537_MONOMER
   KEGG R02788

14. LL-2,6-Diaminoheptanedioate 2-epimerase (MNXR1432_i), EC 5.1.1.7
   (2S,6S)-2,6-diaminopimelic acid dizwitterion ⇌ meso-2,6-diaminopimelic acid dizwitterion  (intracellular)
   Genes: CDB402_1352 or MetaCyc_GI1X_1383_MONOMER
   KEGG R02735

15. meso-2,6-diaminoheptanedioate carboxy-lyase (L-lysine-forming) (MNXR1430_i), EC 4.1.1.20
   H(+) + meso-2,6-diaminopimelic acid dizwitterion ⇌ CO(2) + L-lysinium(1+)  (intracellular)
   Genes: CDB402_0911 or MetaCyc_GI1X_933_MONOMER
   KEGG R00451

16. 2-Hydroxybutane-1,2,4-tricarboxylate hydro-lyase (MNXR3441_i), EC 4.2.1.114, 4.2.1.36, 4.2.1.79
   H2O + but-1-ene-1,2,4-tricarboxylate ⇌ (2R)-homocitrate  (intracellular)
   Genes: CDB402_1188
   KEGG R03444